AGORA2 Escherichia coli P0301867 7: Pentose and glucuronate interconversions
Organism: Escherichia coli P0301867 7
16 reactions and 15 genes.

- D-ribulose 5-phosphate(2-) <-> D-Arabinose 5-phosphate in the cytosol. arabinose-5-phosphate isomerase (EC 5.3.1.13), encoded by ECP03018677_RS17945.
- D-Altronate -> 2-Dehydro-3-deoxy-D-gluconate + H2O in the cytosol. altronate hydrolase (EC 4.2.1.7), encoded by ECP03018677_RS17400.
- 2-Dehydro-3-deoxy-D-gluconate + ATP -> 2-Dehydro-3-deoxy-D-gluconate 6-phosphate + ADP + H+ in the cytosol. 2-dehydro-3-deoxygluconokinase (EC 2.7.1.178, 2.7.1.45), encoded by ECP03018677_RS19675.
- L-arabinose <-> L-Ribulose in the cytosol. L-arabinose isomerase (EC 5.3.1.4), encoded by ECP03018677_RS00650.
- D-glucuronate <-> D-Fructuronate in the cytosol. glucuronate isomerase (D-glucuronate) (EC 5.3.1.12), encoded by ECP03018677_RS17405.
- D-Mannonate + NAD+ <-> D-Fructuronate + H+ + NADH in the cytosol. Mannonate oxidoreductase (EC 1.1.1.57), encoded by ECP03018677_RS24765 or ECP03018677_RS08895.
- D-Galacturonate <-> D-Tagaturonate in the cytosol. glucuronate isomerase (D-galacturonate) (EC 5.3.1.12), encoded by ECP03018677_RS17405.
- D-Altronate + NAD+ <-> H+ + NADH + D-Tagaturonate in the cytosol. tagaturonate reductase (EC 1.1.1.58), encoded by ECP03018677_RS08755.
- 3-keto-L-gulonate-6-phosphate + H+ -> CO2 + L-Xylulose 5-phosphate in the cytosol. 3-keto-L-gulonate 6-phosphate decarboxylase (EC 4.1.1.85), encoded by ECP03018677_RS23635.
- L-Ribulose 5-phosphate <-> L-Xylulose 5-phosphate in the cytosol. L-ribulose-5-phosphate 3-epimerase (EC 5.1.3.22, 5.-.-.-), encoded by 1116070.3.3755_38.peg.
- D-Mannonate -> 2-Dehydro-3-deoxy-D-gluconate + H2O in the cytosol. D-mannonate hydrolyase (EC 4.2.1.8), encoded by ECP03018677_RS24760.
- L-Ribulose 5-phosphate <-> D-xylulose 5-phosphate(2-) in the cytosol. L-ribulose-phosphate 4-epimerase (EC 5.1.3.4), encoded by ECP03018677_RS00645.
- ATP + L-xylulose <-> ADP + H+ + L-Xylulose 1-phosphate in the cytosol. Rhamnulokinase (EC 2.7.1.5), encoded by ECP03018677_RS21790.
- aldehydo-D-xylose <-> D-xylulose in the cytosol. xylose isomerase (EC 5.3.1.5), encoded by ECP03018677_RS19905.
- 3-dehydro-L-gulonate + NADP+ <-> (4R,5S)-4,5,6-trihydroxy-2,3-dioxohexanoate + H+ + NADPH in the cytosol. 3-Dehydro-L-gulonate:NAD+ 2-oxidoreductase (EC 1.1.1.130), encoded by ECP03018677_RS19960.
- (4R,5S)-4,5,6-trihydroxy-2,3-dioxohexanoate + H+ + NADH -> 3-dehydro-L-gulonate + NAD+ in the cytosol. 2,3 dioxo-L-gulonate reductase (EC 1.1.1.-), encoded by ECP03018677_RS19960.